One subsystem of AGORA2 Staphylococcus aureus M0060, a genome-scale metabolic model of Staphylococcus aureus M0060, version 2.01: 10 reactions and 4 genes.

1. DCMP Deaminase, EC 3.5.4.12
   dCMP + H2O + H+ <=> dUMP + Ammonium  (cytosol)
   Genes: UEY_RS15745

2. 5-Nucleotidase (dUMP), EC 3.1.3.5, 3.1.3.89
   dUMP + H2O => Deoxyuridine + phosphate  (cytosol)
   Genes: UEY_RS07090

3. 5-Nucleotidase (UMP), EC 3.1.3.5
   H2O + UMP => phosphate + Uridine  (cytosol)
   Genes: UEY_RS07090

4. Pyrimidine-Nucleoside Phosphorylase (Uracil), EC 2.4.2.2, 2.4.2.3
   phosphate + Uridine <=> alpha-D-Ribose 1-phosphate + uracil  (cytosol)
   Genes: UEY_RS13055

5. pyrimidine nucleoside phosphorylase cytosine, EC 2.4.2.2
   cytosine + alpha-D-Ribose 1-phosphate <=> Cytidine + phosphate  (cytosol)
   Genes: UEY_RS13055

6. Cytidine Deaminase, EC 3.5.4.5
   Cytidine + H2O + H+ => Ammonium + Uridine  (cytosol)
   Genes: UEY_RS15645

7. 5-Nucleotidase (dCMP), EC 3.1.3.5, 3.1.3.89
   dCMP + H2O => Deoxycytidine + phosphate  (cytosol)
   Genes: UEY_RS07090

8. Deoxycytidine Deaminase, EC 3.5.4.5
   Deoxycytidine + H2O + H+ => Deoxyuridine + Ammonium  (cytosol)
   Genes: UEY_RS15645

9. 5-Nucleotidase (CMP), EC 3.1.3.5, 3.1.3.91
   CMP + H2O => Cytidine + phosphate  (cytosol)
   Genes: UEY_RS07090

10. 5-Nucleotidase (dTMP), EC 3.1.3.35, 3.1.3.5, 3.1.3.89
   dTMP + H2O => phosphate + Thymidine  (cytosol)
   Genes: UEY_RS07090

Subsystem: Pyrimidine catabolism